Cell Envelope Biosynthesis in Actinomyces meyeri W712
Subsystem of EMBL GEMs Actinomyces meyeri W712, a genome-scale metabolic model of Actinomyces meyeri W712. It holds 53 reactions and 23 genes.
The model file names no subsystems; reactions are grouped by the subsystem or pathway that their identifiers have in BiGG, VMH, KEGG or MetaCyc, so a group may be only a fragment of its pathway.

1. D-alanine-D-alanine ligase (reversible) (ALAALAr), EC 6.3.2.4
   2 D-Alanine + ATP <=> ADP + D-Alanyl-D-alanine + H+ + Phosphate  (cytosol)
   Genes: WP_050694976.1 or WP_050695512.1

2. UDP-N-acetylmuramoyl-L-alanyl-D-glutamyl-meso-2,6-diaminopimeloyl-D-alanyl-D-alanine synthetase (UGMDDS), EC 6.3.2.10
   D-Alanyl-D-alanine + ATP + UDP-N-acetylmuramoyl-L-alanyl-D-gamma-glutamyl-meso-2,6-diaminopimelate => ADP + H+ + Phosphate + UDP-N-acetylmuramoyl-L-alanyl-D-glutamyl-meso-2,6-diaminopimeloyl-D-alanyl-D-alanine  (cytosol)
   Genes: WP_050694580.1

3. Phospho-N-acetylmuramoyl-pentapeptide-transferase (meso-2,6-diaminopimelate) (PAPPT3), EC 2.7.8.13
   Undecaprenyl phosphate + UDP-N-acetylmuramoyl-L-alanyl-D-glutamyl-meso-2,6-diaminopimeloyl-D-alanyl-D-alanine => Undecaprenyl-diphospho-N-acetylmuramoyl-L-alanyl-D-glutamyl-meso-2,6-diaminopimeloyl-D-alanyl-D-alanine + UMP  (cytosol)
   Genes: WP_050694581.1

4. UDP-N-acetylglucosamine-N-acetylmuramyl-(pentapeptide)pyrophosphoryl-undecaprenol N-acetylglucosamine transferase (UAGPT3), EC 2.4.1.227
   UDP-N-acetyl-D-glucosamine + Undecaprenyl-diphospho-N-acetylmuramoyl-L-alanyl-D-glutamyl-meso-2,6-diaminopimeloyl-D-alanyl-D-alanine => H+ + Undecaprenyl-diphospho-N-acetylmuramoyl-(N-acetylglucosamine)-L-ala-D-glu-meso-2,6-diaminopimeloyl-D-ala-D-ala + UDP  (cytosol)
   Genes: WP_050694584.1

5. PBP substrate translocator (UAAGMDt)
   Undecaprenyl-diphospho-N-acetylmuramoyl-(N-acetylglucosamine)-L-ala-D-glu-meso-2,6-diaminopimeloyl-D-ala-D-ala [cytosol] <=> Undecaprenyl-diphospho-N-acetylmuramoyl-(N-acetylglucosamine)-L-ala-D-glu-meso-2,6-diaminopimeloyl-D-ala-D-ala [extracellular space]
   Genes: WP_050695445.1

6. Murein polymerizing transglycosylase 2 (three linked units) (MPTG2ex)
   Two linked disacharide pentapeptide murein units (uncrosslinked, middle of chain) + Undecaprenyl-diphospho-N-acetylmuramoyl-(N-acetylglucosamine)-L-ala-D-glu-meso-2,6-diaminopimeloyl-D-ala-D-ala => H+ + Three linked disacharide pentapeptide murein units (uncrosslinked, middle of chain) + Undecaprenyl diphosphate  (extracellular space)
   Genes: WP_050695600.1

7. Murein crosslinking transpeptidase 1A:(A2pm->D-ala) (periplasm) (MCTP2Aex)
   Three linked disacharide pentapeptide murein units (uncrosslinked, middle of chain) => 2 D-Alanine + Three disacharide linked murein units (pentapeptide crosslinked tetrapeptide (A2pm->D-ala) tetrapeptide corsslinked tetrapeptide (A2pm->D-ala)) (middle of chain)  (extracellular space)
   Genes: WP_050695600.1

8. Murein polymerizing transglycosylase (MPTGex)
   2 Undecaprenyl-diphospho-N-acetylmuramoyl-(N-acetylglucosamine)-L-ala-D-glu-meso-2,6-diaminopimeloyl-D-ala-D-ala => 2 H+ + Two linked disacharide pentapeptide murein units (uncrosslinked, middle of chain) + 2 Undecaprenyl diphosphate  (extracellular space)
   Genes: WP_050695600.1

9. Murein crosslinking transpeptidase 1A:(A2pm->D-ala) (periplasm) (MCTP1Aex)
   Two linked disacharide pentapeptide murein units (uncrosslinked, middle of chain) => D-Alanine + Two disacharide linked murein units, pentapeptide crosslinked tetrapeptide (A2pm->D-ala) (middle of chain)  (extracellular space)
   Genes: WP_050695600.1

10. Murein crosslinking transpeptidase 1B:(A2pm->A2pm) (periplasm) (MCTP1Bex)
   Two linked disacharide pentapeptide murein units (uncrosslinked, middle of chain) => D-Alanyl-D-alanine + Two disacharide linked murein units, pentapeptide corsslinked tripeptide (A2pm->A2pm) (middle of chain)  (extracellular space)
   Genes: WP_050695600.1

11. Fatty-acid-CoA ligase (decanoate transport via vectoral Co-A coupling) (FACOAL100t2pp)
   ATP [cytosol] + CoA [cytosol] + Decanoate (n-C10:0) [periplasm] + H+ [periplasm] => AMP [cytosol] + Decanoyl-CoA (n-C10:0CoA) [cytosol] + H+ [cytosol] + Diphosphate [cytosol]
   Genes: WP_050694572.1

12. Fatty-acid-CoA thioesterase (decanoate) (FACOAE100), EC 3.1.2.2
   Decanoyl-CoA (n-C10:0CoA) + H2O => CoA + Decanoate (n-C10:0) + H+  (cytosol)

13. Acyl-[acyl-carrier-protein] synthetase  (n-C10:0) (AACPS8), EC 6.2.1.20
   Acyl carrier protein + ATP + Decanoate (n-C10:0) => AMP + Decanoyl-ACP (n-C10:0ACP) + Diphosphate  (cytosol)
   Genes: WP_050694269.1

14. Fatty-acyl-ACP hydrolase (FA100ACPHi), EC 3.1.2.21
   Decanoyl-ACP (n-C10:0ACP) + H2O => Acyl carrier protein + Decanoate (n-C10:0) + H+  (cytosol)

15. Acyl-[acyl-carrier-protein] synthetase (n-C14:0) (AACPS1), EC 6.2.1.20
   Acyl carrier protein + ATP + Tetradecanoate (n-C14:0) => AMP + Myristoyl-ACP (n-C14:0ACP) + Diphosphate  (cytosol)
   Genes: WP_050694269.1

16. Acyl-[acyl-carrier-protein] synthetase  (n-C16:0) (AACPS3), EC 6.2.1.20
   Acyl carrier protein + ATP + Hexadecanoate (n-C16:0) => AMP + Palmitoyl-ACP (n-C16:0ACP) + Diphosphate  (cytosol)
   Genes: WP_050694269.1

17. Acyl-[acyl-carrier-protein] synthetase  (n-C16:1) (AACPS4)
   Acyl carrier protein + ATP + Hexadecenoate (n-C16:1) => AMP + Cis-hexadec-9-enoyl-[acyl-carrier protein] (n-C16:1) + Diphosphate  (cytosol)
   Genes: WP_050694269.1

18. Acyl-[acyl-carrier-protein] synthetase  (n-C18:0) (AACPS6), EC 6.2.1.20
   Acyl carrier protein + ATP + Octadecanoate (n-C18:0) => AMP + Octadecanoyl-ACP (n-C18:0ACP) + Diphosphate  (cytosol)
   Genes: WP_050694269.1

19. Acyl-[acyl-carrier-protein] synthetase  (n-C12:0) (AACPS7), EC 6.2.1.
   Acyl carrier protein + ATP + Dodecanoate (n-C12:0) => AMP + Dodecanoyl-ACP (n-C12:0ACP) + Diphosphate  (cytosol)
   Genes: WP_050694269.1

20. Acyl-[acyl-carrier-protein] synthetase  (n-C8:0) (AACPS9), EC 6.2.1.
   Acyl carrier protein + ATP + Octanoate (n-C8:0) => AMP + Octanoyl-ACP (n-C8:0ACP) + Diphosphate  (cytosol)
   Genes: WP_050694269.1

21. Fatty-acid-CoA ligase (dodecanoate transport via vectoral Co-A coupling) (FACOAL120t2pp)
   ATP [cytosol] + CoA [cytosol] + Dodecanoate (n-C12:0) [periplasm] + H+ [periplasm] => AMP [cytosol] + Dodecanoyl-CoA (n-C12:0CoA) [cytosol] + H+ [cytosol] + Diphosphate [cytosol]
   Genes: WP_050694572.1

22. Fatty-acid-CoA thioesterase (dodecanoate) (FACOAE120), EC 3.1.2.2
   Dodecanoyl-CoA (n-C12:0CoA) + H2O => CoA + Dodecanoate (n-C12:0) + H+  (cytosol)

23. Fatty-acid-CoA ligase (tetradecanoate transport via vectoral Co-A coupling) (FACOAL140t2pp)
   ATP [cytosol] + CoA [cytosol] + H+ [periplasm] + Tetradecanoate (n-C14:0) [periplasm] => AMP [cytosol] + H+ [cytosol] + Diphosphate [cytosol] + Tetradecanoyl-CoA (n-C14:0CoA) [cytosol]
   Genes: WP_050694572.1

24. Fatty-acid-CoA thioesterase (tetradecanoate) (FACOAE140), EC 3.1.2.2
   H2O + Tetradecanoyl-CoA (n-C14:0CoA) => CoA + H+ + Tetradecanoate (n-C14:0)  (cytosol)

25. Fatty-acid-CoA ligase (tetradecenoate transport via vectoral Co-A coupling) (FACOAL141t2pp)
   ATP [cytosol] + CoA [cytosol] + H+ [periplasm] + Tetradecenoate (n-C14:1) [periplasm] => AMP [cytosol] + H+ [cytosol] + Diphosphate [cytosol] + Tetradecenoyl-CoA (n-C14:1CoA) [cytosol]
   Genes: WP_050694572.1

26. Fatty-acid-CoA thioesterase (tetradecenoate) (FACOAE141)
   H2O + Tetradecenoyl-CoA (n-C14:1CoA) => CoA + H+ + Tetradecenoate (n-C14:1)  (cytosol)

27. Fatty-acid-CoA ligase (hexadecanoate transport via vectoral Co-A coupling) (FACOAL160t2pp)
   ATP [cytosol] + CoA [cytosol] + H+ [periplasm] + Hexadecanoate (n-C16:0) [periplasm] => AMP [cytosol] + H+ [cytosol] + Palmitoyl-CoA (n-C16:0CoA) [cytosol] + Diphosphate [cytosol]
   Genes: WP_050694572.1

28. Fatty-acid-CoA thioesterase (hexadecanoate) (FACOAE160), EC 3.1.2.22
   H2O + Palmitoyl-CoA (n-C16:0CoA) => CoA + H+ + Hexadecanoate (n-C16:0)  (cytosol)

29. Fatty-acid-CoA ligase (hexadecenoate transport via vectoral Co-A coupling) (FACOAL161t2pp)
   ATP [cytosol] + CoA [cytosol] + H+ [periplasm] + Hexadecenoate (n-C16:1) [periplasm] => AMP [cytosol] + H+ [cytosol] + Hexadecenoyl-CoA (n-C16:1CoA) [cytosol] + Diphosphate [cytosol]
   Genes: WP_050694572.1

30. Fatty-acid-CoA thioesterase (hexadecenoate) (FACOAE161)
   H2O + Hexadecenoyl-CoA (n-C16:1CoA) => CoA + H+ + Hexadecenoate (n-C16:1)  (cytosol)

31. Fatty-acid-CoA ligase (octadecanoate transport via vectoral Co-A coupling) (FACOAL180t2pp)
   ATP [cytosol] + CoA [cytosol] + H+ [periplasm] + Octadecanoate (n-C18:0) [periplasm] => AMP [cytosol] + H+ [cytosol] + Diphosphate [cytosol] + Stearoyl-CoA (n-C18:0CoA) [cytosol]
   Genes: WP_050694572.1

32. Fatty-acid-CoA thioesterase (octadecanoate) (FACOAE180), EC 3.1.2.2
   H2O + Stearoyl-CoA (n-C18:0CoA) => CoA + H+ + Octadecanoate (n-C18:0)  (cytosol)

33. Fatty-acid-CoA ligase (octadecenoate transport via vectoral Co-A coupling) (FACOAL181t2pp)
   ATP [cytosol] + CoA [cytosol] + H+ [periplasm] + Octadecenoate (n-C18:1) [periplasm] => AMP [cytosol] + H+ [cytosol] + Octadecenoyl-CoA (n-C18:1CoA) [cytosol] + Diphosphate [cytosol]
   Genes: WP_050694572.1

34. Fatty-acid-CoA thioesterase (octadecenoate) (FACOAE181)
   H2O + Octadecenoyl-CoA (n-C18:1CoA) => CoA + H+ + Octadecenoate (n-C18:1)  (cytosol)

35. Fatty-acid-CoA ligase (hexanoate transport via vectoral Co-A coupling) (FACOAL60t2pp)
   ATP [cytosol] + CoA [cytosol] + H+ [periplasm] + Hexanoate (n-C6:0) [periplasm] => AMP [cytosol] + H+ [cytosol] + Hexanoyl-CoA (n-C6:0CoA) [cytosol] + Diphosphate [cytosol]
   Genes: WP_050694572.1

36. Fatty-acid-CoA ligase (octanoate transport via vectoral Co-A coupling) (FACOAL80t2pp)
   ATP [cytosol] + CoA [cytosol] + H+ [periplasm] + Octanoate (n-C8:0) [periplasm] => AMP [cytosol] + H+ [cytosol] + Octanoyl-CoA (n-C8:0CoA) [cytosol] + Diphosphate [cytosol]
   Genes: WP_050694572.1

37. Fatty-acid-CoA thioesterase (octanoate) (FACOAE80)
   H2O + Octanoyl-CoA (n-C8:0CoA) => CoA + H+ + Octanoate (n-C8:0)  (cytosol)

38. Glucosamine-1-phosphate N-acetyltransferase (G1PACT), EC 2.3.1.157
   Acetyl-CoA + D-Glucosamine 1-phosphate => N-Acetyl-D-glucosamine 1-phosphate + CoA + H+  (cytosol)
   Genes: WP_050695103.1 or WP_050695136.1

39. UDP-N-acetylglucosamine diphosphorylase (UAGDP), EC 2.7.7.23
   N-Acetyl-D-glucosamine 1-phosphate + H+ + UTP => Diphosphate + UDP-N-acetyl-D-glucosamine  (cytosol)
   Genes: WP_050695103.1 or WP_050695136.1

40. UDP-N-acetylglucosamine 1-carboxyvinyltransferase (UAGCVT), EC 2.5.1.7
   Phosphoenolpyruvate + UDP-N-acetyl-D-glucosamine => Phosphate + UDP-N-acetyl-3-O-(1-carboxyvinyl)-D-glucosamine  (cytosol)
   Genes: WP_050694980.1

41. UDP-N-acetylenolpyruvoylglucosamine reductase (UAPGR), EC 1.3.1.98
   H+ + NADPH + UDP-N-acetyl-3-O-(1-carboxyvinyl)-D-glucosamine => NADP+ + UDP-N-acetylmuramate  (cytosol)
   Genes: WP_050695225.1

42. UDP-N-acetylmuramoyl-L-alanine synthetase (UAMAS), EC 6.3.2.8
   L-Alanine + ATP + UDP-N-acetylmuramate => ADP + H+ + Phosphate + UDP-N-acetylmuramoyl-L-alanine  (cytosol)
   Genes: WP_050694585.1

43. UDP-N-acetylmuramoyl-L-alanyl-D-glutamate synthetase (UAMAGS), EC 6.3.2.9
   ATP + D-Glutamate + UDP-N-acetylmuramoyl-L-alanine => ADP + H+ + Phosphate + UDP-N-acetylmuramoyl-L-alanyl-D-glutamate  (cytosol)
   Genes: WP_050694582.1

44. UDP-N-acetylmuramoyl-L-alanyl-D-glutamyl-meso-2,6-diaminopimelate synthetase (UAAGDS), EC 6.3.2.13
   Meso-2,6-Diaminoheptanedioate + ATP + UDP-N-acetylmuramoyl-L-alanyl-D-glutamate => ADP + H+ + Phosphate + UDP-N-acetylmuramoyl-L-alanyl-D-gamma-glutamyl-meso-2,6-diaminopimelate  (cytosol)
   Genes: WP_050695760.1 or WP_050695887.1

45. UTP-glucose-1-phosphate uridylyltransferase (irreversible) (GALUi), EC 2.7.7.9
   D-Glucose 1-phosphate + H+ + UTP => Diphosphate + UDPglucose  (cytosol)
   Genes: WP_050694277.1

46. UDPglucose 6-dehydrogenase (UDPGD), EC 1.1.1.22
   H2O + 2 NAD+ + UDPglucose => 3 H+ + 2 NADH + UDP-D-glucuronate  (cytosol)
   Genes: WP_050694459.1

47. Glutamine-fructose-6-phosphate transaminase (GF6PTA), EC 2.6.1.16
   D-Fructose 6-phosphate + L-Glutamine => D-Glucosamine 6-phosphate + L-Glutamate  (cytosol)
   Genes: WP_050694318.1

48. Phosphoglucosamine mutase (PGAMT), EC 5.4.2.10
   D-Glucosamine 1-phosphate <=> D-Glucosamine 6-phosphate  (cytosol)
   Genes: WP_050694311.1

49. Glutamate racemase (GLUR), EC 5.1.1.3
   D-Glutamate <=> L-Glutamate  (cytosol)
   Genes: WP_050694499.1

50. Mannose-1-phosphate guanylyltransferase (GDP) (MAN1PT2), EC 2.7.7.22
   GDP + H+ + D-Mannose 1-phosphate => GDP-D-mannose + Phosphate  (cytosol)
   Genes: WP_050695133.1

51. GDP-mannose mannosyl hydrolase (GDPMNH)
   GDP-D-mannose + H2O => GDP + H+ + D-Mannose  (cytosol)

52. DTDP-4-dehydrorhamnose reductase (TDPDRR), EC 1.1.1.133
   DTDP-4-dehydro-6-deoxy-L-mannose + H+ + NADPH => DTDP-L-rhamnose + NADP+  (cytosol)

53. Undecaprenyl-diphosphatase (UDCPDP)
   H2O + Undecaprenyl diphosphate => H+ + Phosphate + Undecaprenyl phosphate  (cytosol)